Aminosugar metabolism in Escherichia coli O104 H4 str Ec11 9450
Subsystem of AGORA2 Escherichia coli O104 H4 str Ec11 9450, a genome-scale metabolic model of Escherichia coli O104 H4 str Ec11 9450, version 2.01. It holds 20 reactions and 36 genes.

reaction | equation | compartment | EC | gene rule | PMID
Hexosaminidase | N,N-diacetylchitobiose + Water <=> 2 N-acetyl-D-glucosamine | cytosol | 3.2.1.52 | WP_000529331.1 | -
UDPglucosamine 4-epimerase | UDP-glucosamine <=> UDP-galactosamine | cytosol | - | WP_001265438.1 or MO3_RS19835 or MO3_RS03930 | -
Hexokinase (D-Glucosamine:ATP) | ATP + D-Glucosamine => ADP + D-Glucosamine 6-phosphate + proton | cytosol | 2.7.1.1, 2.7.1.8 | WP_001208134.1 or MO3_RS19245 | -
Glucosamine-6-Phosphate Deaminase | D-Glucosamine 6-phosphate + Water => D-Fructose 6-phosphate + Ammonium | cytosol | 3.5.99.6 | WP_000766907.1 or WP_001237072.1 or MO3_RS04285 | -
Glutamine-Fructose-6-Phosphate Transaminase | D-Fructose 6-phosphate + L-glutamine => D-Glucosamine 6-phosphate + L-glutamate | cytosol | 2.6.1.16 | 1240758.3.2917.peg | -
Phosphoacetylglucosamine Mutase | N-acetyl-D-glucosamine 6-phosphate(2-) <=> N-Acetyl-D-glucosamine 1-phosphate | cytosol | 5.4.2.3 | WP_000090635.1 or WP_000816471.1 or MO3_RS07520 | -
UDP-N-Acetylglucosamine Diphosphorylase | N-Acetyl-D-glucosamine 1-phosphate + proton + UTP => Diphosphate + UDP-N-acetyl-alpha-D-glucosamine(2-) | cytosol | 2.7.7.23 | 1240758.3.2918_5_4.peg | -
UDP-N-acetylglucosamine 2-epimerase | UDP-N-acetyl-alpha-D-glucosamine(2-) <=> UDP-N-acetyl-D-mannosamine | cytosol | 5.1.3.14 | MO3_RS10690 or MO3_RS19860 | -
UDP-N-acetyl-D-mannosamine oxidoreductase | Water + 2 Nicotinamide adenine dinucleotide + UDP-N-acetyl-D-mannosamine => 3 proton + 2 Nicotinamide adenine dinucleotide - reduced + UDP-N-acetyl-D-mannosaminouronate | cytosol | 1.1.1.336 | WP_000006625.1 or MO3_RS10685 | -
UDP-N-acetyl-D-glucosamine 2-epimerase (Hydrolysis) | Water + UDP-N-acetyl-alpha-D-glucosamine(2-) <=> N-acetyl-D-mannosamine + proton + UDP | cytosol | 3.2.1.183, 5.1.3.14, 5.1.3.7 | MO3_RS10690 or MO3_RS19860 | -
N-acetylneuraminate synthase | N-acetyl-D-mannosamine + Water + Phosphoenolpyruvate => N-acetylneuraminate + hydrogenphosphate | cytosol | 2.5.1.56, 4.1.3.19 | MO3_RS19850 or WP_001034031.1 | -
N-Acetylneuraminate lyase | N-acetylneuraminate => N-acetyl-D-mannosamine + Pyruvate | cytosol | 4.1.3.3 | (WP_000224714.1 or MO3_RS13810) or (WP_000224714.1 or MO3_RS13810) | -
N-Acetyl-D-Mannosamine Kinase | N-acetyl-D-mannosamine + ATP => N-acetyl-D-mannosamine 6-phosphate(2-) + ADP + proton | cytosol | 2.7.1.60 | MO3_RS13825 or WP_000209017.1 | -
N-acetylmannosamine 6-phosphate epimerase | N-acetyl-D-mannosamine 6-phosphate(2-) <=> N-acetyl-D-glucosamine 6-phosphate(2-) | cytosol | 5.1.3.9 | MO3_RS08035 or MO3_RS13820 or WP_000859648.1 | -
N-Acetylglucosamine-6-Phosphate Deacetylase | N-acetyl-D-glucosamine 6-phosphate(2-) + Water => Acetate + D-Glucosamine 6-phosphate | cytosol | 3.5.1.25 | WP_000271147.1 or MO3_RS04290 or WP_001307408.1 | -
N-Acetyl-D-mannosamine 6-phosphate hydrolase | N-acetyl-D-mannosamine + hydrogenphosphate <=> N-acetyl-D-mannosamine 6-phosphate(2-) + Water | cytosol | - | WP_001299673.1 | -
CMP Sialic Acid Synthase | N-acetylneuraminate + CTP => CMP-N-acetyl-beta-neuraminate(2-) + Diphosphate | cytosol | 2.7.7.43 | MO3_RS19855 | -
UDP-N-Acetylglucosamine 4-Epimerase | UDP-N-acetyl-alpha-D-glucosamine(2-) <=> UDP-N-acetyl-D-galactosamine(2-) | cytosol | 5.1.3.7 | MO3_RS03930 or (MO3_RS03930 or WP_001265438.1 or MO3_RS19835) | -
UDP-N-acetylglucosamine acyltransferase | (R)-3-Hydroxytetradecanoyl-[acyl-carrier protein] + UDP-N-acetyl-alpha-D-glucosamine(2-) <=> acyl carrier protein + UDP-3-O-(3-hydroxytetradecanoyl)-N-acetylglucosamine | cytosol | 2.3.1.129 | MO3_RS06580 or WP_000565966.1 | -
UDP-N-acetylglucosamine 1-carboxyvinyltransferase (EC 2.5.1.7) | Phosphoenolpyruvate + UDP-N-acetyl-alpha-D-glucosamine(2-) <=> hydrogenphosphate + UDP-N-acetyl-3-O-(1-carboxyvinyl)-D-glucosamine | cytosol | 2.5.1.7 | MO3_RS13965 or WP_000357259.1 | -

Genes: WP_000090635.1, WP_000816471.1, MO3_RS07520, MO3_RS19850, WP_001034031.1, WP_000224714.1, MO3_RS13810, WP_000271147.1, MO3_RS04290, WP_001307408.1, WP_000529331.1, MO3_RS08035, MO3_RS13820, WP_000859648.1, MO3_RS13825, WP_000209017.1, WP_001299673.1, MO3_RS19855, WP_001265438.1, MO3_RS19835, MO3_RS03930, WP_000766907.1, WP_001237072.1, MO3_RS04285, 1240758.3.2917.peg, WP_001208134.1, MO3_RS19245, WP_000006625.1, MO3_RS10685, MO3_RS10690, MO3_RS19860, MO3_RS06580, WP_000565966.1, MO3_RS13965, WP_000357259.1, 1240758.3.2918_5_4.peg